A KEGG organism pathway
Organism: Candidatus Tremblaya princeps PCVAL (Prokaryotes > Bacteria > Betaproteobacteria > Tremblayella)
The steps and any description are KEGG's general ones. This genome's genes are matched to them by orthology.
Only part of this genome's gene assignments is listed here.

Reactions
* Oxaloacetate <=> (S)-Malate. (S)-Malate + NAD+ <=> Oxaloacetate + NADH + H+ (R00342, EC 1.1.1.37). Catalysed by malate dehydrogenase: mdh (TCP_136).
* D-Erythrose 4-phosphate + D-Fructose 6-phosphate <=> Sedoheptulose 7-phosphate + D-Glyceraldehyde 3-phosphate. Sedoheptulose 7-phosphate + D-Glyceraldehyde 3-phosphate <=> D-Erythrose 4-phosphate + D-Fructose 6-phosphate (R08575, EC 2.2.1.2). Catalysed by transaldolase: talB (TCP_135).
* 5,10-Methylenetetrahydrofolate <=> 5-Methyltetrahydrofolate. 5-Methyltetrahydrofolate + NAD+ <=> 5,10-Methylenetetrahydrofolate + NADH + H+ (R07168, EC 1.5.1.54). Catalysed by methylenetetrahydrofolate reductase (NADH): metF (TCP_018).
* (2R)-3-Sulfolactate <=> 3-Sulfopyruvate. (2R)-3-Sulfolactate + NAD+ <=> 3-Sulfopyruvate + NADH + H+ (R07136, EC 1.1.1.37). Catalysed by malate dehydrogenase: mdh.
* L-Aspartate <=> 4-Phospho-L-aspartate. ATP + L-Aspartate <=> ADP + 4-Phospho-L-aspartate (R00480, EC 2.7.2.4). Catalysed by aspartate kinase: lysC (TCP_057).
* D-Ribose 5-phosphate <=> 5-Phospho-alpha-D-ribose 1-diphosphate. ATP + D-Ribose 5-phosphate <=> AMP + 5-Phospho-alpha-D-ribose 1-diphosphate (R01049, EC 2.7.6.1). Catalysed by ribose-phosphate pyrophosphokinase: prs (TCP_130).
* L-Aspartate 4-semialdehyde <=> (2S,4S)-4-Hydroxy-2,3,4,5-tetrahydrodipicolinate. L-Aspartate 4-semialdehyde + Pyruvate <=> (2S,4S)-4-Hydroxy-2,3,4,5-tetrahydrodipicolinate + H2O (R10147, EC 4.3.3.7). Catalysed by 4-hydroxy-tetrahydrodipicolinate synthase: dapA (TCP_066).
* L-Homoserine <=> O-Phospho-L-homoserine. ATP + L-Homoserine <=> ADP + O-Phospho-L-homoserine (R01771, EC 2.7.1.39). Catalysed by homoserine kinase type II: thrB (TCP_143).
* O-Phospho-L-homoserine <=> L-Threonine. O-Phospho-L-homoserine + H2O <=> L-Threonine + Orthophosphate (R01466, EC 4.2.3.1). Catalysed by threonine synthase: thrC (TCP_041).
* L-Homoserine <=> L-Aspartate 4-semialdehyde. L-Homoserine + NAD+ <=> L-Aspartate 4-semialdehyde + NADH + H+ (R01773, EC 1.1.1.3). Catalysed by homoserine dehydrogenase: metL (TCP_042).
* L-Homoserine <=> L-Aspartate 4-semialdehyde. L-Homoserine + NADP+ <=> L-Aspartate 4-semialdehyde + NADPH + H+ (R01775, EC 1.1.1.3). Catalysed by homoserine dehydrogenase: metL.
* 2,3,4,5-Tetrahydrodipicolinate <=> N-Succinyl-2-L-amino-6-oxoheptanedioate. Succinyl-CoA + 2,3,4,5-Tetrahydrodipicolinate + H2O <=> CoA + N-Succinyl-2-L-amino-6-oxoheptanedioate (R04365, EC 2.3.1.117). Catalysed by 2,3,4,5-tetrahydropyridine-2,6-dicarboxylate N-succinyltransferase: dapD (TCP_055).

Other genes on the map
* fdx (TCP_067): ferredoxin, 2Fe-2S [K04755]

Name of this pathway: Microbial metabolism in diverse environments - Candidatus Tremblaya princeps PCVAL
KEGG pathway tpq01120
Class: Pathway map

Related pathways
* Pentose phosphate pathway; Glycine, serine and threonine metabolism; Lysine biosynthesis; Pyruvate metabolism; Carbon fixation by Calvin cycle; Other carbon fixation pathways
